Fructose and mannose metabolism in Streptococcus pneumoniae 670 6B
Subsystem of AGORA2 Streptococcus pneumoniae 670 6B, a genome-scale metabolic model of Streptococcus pneumoniae 670 6B, version 2.01. It holds 7 reactions and 8 genes.

reaction | equation | compartment | EC | gene rule | PMID
FBA2: D-Fructose 1-Phosphate D-Glyceraldehyde-3-Phosphate-Lyase | D-Fructose 1-phosphate ⇌ Dihydroxyacetone phosphate + D-Glyceraldehyde | cytosol | 4.1.2.13 | SP670_RS03320 | -
FCI: L-fucose isomerase | L-fucose ⇌ L-fuculose | cytosol | 5.3.1.25 | SP670_RS11700 | -
FCLK: L-fuculokinase | ATP + L-fuculose → ADP + L-Fuculose 1-phosphate + H+ | cytosol | 2.7.1.51 | SP670_RS11745 | -
HEX7: Hexokinase (D-Fructose:ATP) | ATP + D-Fructose → ADP + D-Fructose 6-phosphate + H+ | cytosol | 2.7.1.1, 2.7.1.4 | SP670_RS09010 | -
M1PD: mannitol-1-phosphate 5-dehydrogenase | D-Mannitol 1-phosphate + NAD+ ⇌ D-Fructose 6-phosphate + H+ + NADH | cytosol | 1.1.1.17 | SP670_RS02360 | -
MAN6PI: Mannose-6-Phosphate Isomerase | D-Mannose 6-phosphate ⇌ D-Fructose 6-phosphate | cytosol | 5.3.1.8 | SP670_RS03910 | -
MANA4: Alpha-galactosidase (EC 3.2.1.22) | H2O + mannotriose (beta-1,4) ⇌ D-Galactose + Melibiose | cytosol | 3.2.1.22 | SP670_RS09835 or SP670_RS11715 | -